One subsystem of . (ModelSEED/MicrobiomeNotebooks), a genome-scale metabolic model of Streptococcus thermophilus: 5 reactions and 7 genes.
The model file names no subsystems; reactions are grouped by the subsystem or pathway that their identifiers have in BiGG, VMH, KEGG or MetaCyc, so a group may be only a fragment of its pathway.

- H2O + Cys-Gly <-> Glycine + L-Cysteine in the cytosol. L-cysteinylglycine dipeptidase (EC 3.4.11.1, 3.4.11.2, 3.4.11.23), encoded by KJODLM_10140 or KJODLM_06270.
- ATP + Glycine + gamma-Glutamylcysteine -> ADP + Phosphate + GSH + H+ in the cytosol. gamma-L-Glutamyl-L-cysteine:glycine ligase (ADP-forming) (EC 6.3.2.3), encoded by KJODLM_08255.
- H2O2 + 2 GSH -> 2 H2O + Oxidized glutathione in the cytosol. Glutathione:hydrogen-peroxide oxidoreductase (EC 1.11.1.9), encoded by KJODLM_07935.
- NADP + 2 GSH <-> NADPH + H+ + Oxidized glutathione in the cytosol. glutathione:NADP+ oxidoreductase (EC 1.6.4.2, 1.8.1.7), encoded by KJODLM_02580.
- ATP + L-Glutamate + L-Cysteine -> ADP + Phosphate + H+ + gamma-Glutamylcysteine in the cytosol. L-Glutamate:L-cysteine gamma-ligase (ADP-forming) (EC 6.3.2.2), encoded by KJODLM_11215 or KJODLM_11220 or KJODLM_08255.

Subsystem: Glutathione metabolism